Metabolic pathways - Apis cerana (Asiatic honeybee) (part 2 of 9)
KEGG pathway acer01100
Organism: Apis cerana (Asiatic honeybee) (Eukaryotes > Animals > Insects > Hymenoptera)
Projected from a reference pathway through KEGG orthologs, so not all of it need apply to this organism.

## De novo purine biosynthesis, PRPP + glutamine => IMP (module M00048, complete in this genome)
5. 2-(Formamido)-N1-(5'-phosphoribosyl)acetamidine <=> Aminoimidazole ribotide. ATP + 2-(Formamido)-N1-(5'-phosphoribosyl)acetamidine <=> ADP + Orthophosphate + Aminoimidazole ribotide (R04208, EC 6.3.3.1). Catalysed by phosphoribosylamine--glycine ligase / phosphoribosylglycinamide formyltransferase / phosphoribosylformylglycinamidine cyclo-ligase: Gart.
6. Aminoimidazole ribotide <=> 5-Carboxyamino-1-(5-phospho-D-ribosyl)imidazole. Reaction R07404. No gene is listed for this step.
7. 5-Carboxyamino-1-(5-phospho-D-ribosyl)imidazole <=> 1-(5-Phospho-D-ribosyl)-5-amino-4-imidazolecarboxylate. Reaction R07405. No gene is listed for this step.
* Alternative to steps 6-7: Aminoimidazole ribotide <=> 1-(5-Phospho-D-ribosyl)-5-amino-4-imidazolecarboxylate. 1-(5-Phospho-D-ribosyl)-5-amino-4-imidazolecarboxylate <=> Aminoimidazole ribotide + CO2 (R04209, EC 4.1.1.21). Catalysed by phosphoribosylaminoimidazole carboxylase / phosphoribosylaminoimidazole-succinocarboxamide synthase: Paics (108004086).
8. 1-(5-Phospho-D-ribosyl)-5-amino-4-imidazolecarboxylate <=> 1-(5'-Phosphoribosyl)-5-amino-4-(N-succinocarboxamide)-imidazole. ATP + 1-(5-Phospho-D-ribosyl)-5-amino-4-imidazolecarboxylate + L-Aspartate <=> ADP + Orthophosphate + 1-(5'-Phosphoribosyl)-5-amino-4-(N-succinocarboxamide)-imidazole (R04591, EC 6.3.2.6). Catalysed by phosphoribosylaminoimidazole carboxylase / phosphoribosylaminoimidazole-succinocarboxamide synthase: Paics.
9. 1-(5'-Phosphoribosyl)-5-amino-4-(N-succinocarboxamide)-imidazole <=> 1-(5'-Phosphoribosyl)-5-amino-4-imidazolecarboxamide. 1-(5'-Phosphoribosyl)-5-amino-4-(N-succinocarboxamide)-imidazole <=> Fumarate + 1-(5'-Phosphoribosyl)-5-amino-4-imidazolecarboxamide (R04559, EC 4.3.2.2). Catalysed by adenylosuccinate lyase: Adsl (108003117).
10. 1-(5'-Phosphoribosyl)-5-amino-4-imidazolecarboxamide <=> 1-(5'-Phosphoribosyl)-5-formamido-4-imidazolecarboxamide. 10-Formyltetrahydrofolate + 1-(5'-Phosphoribosyl)-5-amino-4-imidazolecarboxamide <=> Tetrahydrofolate + 1-(5'-Phosphoribosyl)-5-formamido-4-imidazolecarboxamide (R04560, EC 2.1.2.3). Catalysed by phosphoribosylaminoimidazolecarboxamide formyltransferase / IMP cyclohydrolase: 107993741.
11. 1-(5'-Phosphoribosyl)-5-formamido-4-imidazolecarboxamide <=> IMP. IMP + H2O <=> 1-(5'-Phosphoribosyl)-5-formamido-4-imidazolecarboxamide (R01127, EC 3.5.4.10). Catalysed by phosphoribosylaminoimidazolecarboxamide formyltransferase / IMP cyclohydrolase: 107993741.

## Leucine degradation, leucine => acetoacetate + acetyl-CoA (module M00036, complete in this genome)
1. L-Leucine <=> 4-Methyl-2-oxopentanoate. L-Leucine + 2-Oxoglutarate <=> 4-Methyl-2-oxopentanoate + L-Glutamate (R01090, EC 2.6.1.42). Catalysed by branched-chain amino acid aminotransferase: Bcat (108003269).
2. 4-Methyl-2-oxopentanoate + Enzyme N6-(lipoyl)lysine => [Dihydrolipoyllysine-residue (2-methylpropanoyl)transferase] S-(3-methylbutanoyl)dihydrolipoyllysine. 4-Methyl-2-oxopentanoate + Thiamin diphosphate <=> 3-Methyl-1-hydroxybutyl-ThPP + CO2 (R07601, EC 1.2.4.4). Catalysed by 2-oxoisovalerate dehydrogenase E1 component subunit alpha: 107998404, BckdhA (107998961); 2-oxoisovalerate dehydrogenase E1 component subunit beta: BckdhB (107998626). Then: 3-Methyl-1-hydroxybutyl-ThPP + Enzyme N6-(lipoyl)lysine <=> [Dihydrolipoyllysine-residue (2-methylpropanoyl)transferase] S-(3-methylbutanoyl)dihydrolipoyllysine + Thiamin diphosphate (R07602, EC 1.2.4.4). Catalysed by 2-oxoisovalerate dehydrogenase E1 component subunit alpha: 107998404, BckdhA; 2-oxoisovalerate dehydrogenase E1 component subunit beta: BckdhB.
3. [Dihydrolipoyllysine-residue (2-methylpropanoyl)transferase] S-(3-methylbutanoyl)dihydrolipoyllysine <=> 3-Methylbutanoyl-CoA + Enzyme N6-(dihydrolipoyl)lysine. 3-Methylbutanoyl-CoA + Enzyme N6-(dihydrolipoyl)lysine <=> CoA + [Dihydrolipoyllysine-residue (2-methylpropanoyl)transferase] S-(3-methylbutanoyl)dihydrolipoyllysine (R04097, EC 2.3.1.168). Catalysed by 2-oxoisovalerate dehydrogenase E2 component (dihydrolipoyl transacylase): Dbct (107995817).
4. Enzyme N6-(dihydrolipoyl)lysine <=> Enzyme N6-(lipoyl)lysine. Reaction R07618 (107994798, 108000330), as in step 6 of module M00009.
5. From the product of step 3: 3-Methylbutanoyl-CoA <=> 3-Methylcrotonyl-CoA. 3-Methylbutanoyl-CoA + FAD <=> 3-Methylcrotonyl-CoA + FADH2 (R04095, EC 1.3.8.4). Catalysed by isovaleryl-CoA dehydrogenase: 108003011.
6. 3-Methylcrotonyl-CoA <=> 3-Methylglutaconyl-CoA. ATP + 3-Methylcrotonyl-CoA + HCO3- <=> ADP + Orthophosphate + 3-Methylglutaconyl-CoA (R04138, EC 6.4.1.4). Catalysed by 3-methylcrotonyl-CoA carboxylase alpha subunit: Mccc1 (108004109); 3-methylcrotonyl-CoA carboxylase beta subunit: Mccc2 (107999892).
7. 3-Methylglutaconyl-CoA <=> (S)-3-Hydroxy-3-methylglutaryl-CoA. (S)-3-Hydroxy-3-methylglutaryl-CoA <=> 3-Methylglutaconyl-CoA + H2O (R02085, EC 4.2.1.18). Catalysed by methylglutaconyl-CoA hydratase: 108000125.
8. (S)-3-Hydroxy-3-methylglutaryl-CoA <=> Acetoacetate. (S)-3-Hydroxy-3-methylglutaryl-CoA <=> Acetyl-CoA + Acetoacetate (R01360, EC 4.1.3.4). Catalysed by hydroxymethylglutaryl-CoA lyase: 107998032.

## Gluconeogenesis, oxaloacetate => fructose-6P (module M00003, complete in this genome)
1. Oxaloacetate <=> Phosphoenolpyruvate. GTP + Oxaloacetate <=> GDP + Phosphoenolpyruvate + CO2 (R00431, EC 4.1.1.32). Catalysed by phosphoenolpyruvate carboxykinase (GTP): 107997339. Alternatively: ITP + Oxaloacetate <=> IDP + Phosphoenolpyruvate + CO2 (R00726, EC 4.1.1.32). Catalysed by phosphoenolpyruvate carboxykinase (GTP): 107997339.
2. Phosphoenolpyruvate <=> 2-Phospho-D-glycerate. Reaction R00658 (107994220, Eno), as in step 9 of module M00001.
3. 2-Phospho-D-glycerate <=> 3-Phospho-D-glycerate. Reaction R01518 (Pglym78), as in step 8 of module M00001.
4. 3-Phospho-D-glycerate <=> 3-Phospho-D-glyceroyl phosphate. Reaction R01512 (Pgk), as in step 7 of module M00001.
5. 3-Phospho-D-glyceroyl phosphate <=> D-Glyceraldehyde 3-phosphate. Reaction R01061 (108001467, 108001468), as in step 6 of module M00001.
6. D-Glyceraldehyde 3-phosphate <=> Glycerone phosphate. Reaction R01015 (Tpi), as in step 5 of module M00001.
7. Glycerone phosphate + D-Glyceraldehyde 3-phosphate <=> D-Fructose 1,6-bisphosphate. Reaction R01068 (107994714, Ald1), as in step 4 of module M00001.
8. D-Fructose 1,6-bisphosphate <=> D-Fructose 6-phosphate. D-Fructose 1,6-bisphosphate + H2O <=> D-Fructose 6-phosphate + Orthophosphate (R00762, EC 3.1.3.11). Catalysed by fructose-1,6-bisphosphatase I: fbp (107994224).

## Adenine ribonucleotide degradation, AMP => Urate (module M00958, complete in this genome)
1. AMP <=> IMP. AMP + H2O <=> IMP + Ammonia (R00181, EC 3.5.4.6). Catalysed by AMP deaminase: AMPdeam (107997827).
2. IMP <=> Inosine. IMP + H2O <=> Inosine + Orthophosphate (R01126, EC 3.1.3.5). Catalysed by 5'-nucleotidase: Nt5b (107993438); 5'-nucleotidase: 107993043, 108001036.
3. From the substrate of step 1: AMP <=> Adenosine. AMP + H2O <=> Adenosine + Orthophosphate (R00183, EC 3.1.3.5). Catalysed by 5'-nucleotidase: Nt5b; 5'-nucleotidase: 107993043, 108001036.
4. Adenosine <=> Inosine. Adenosine + H2O <=> Inosine + Ammonia (R01560, EC 3.5.4.4). Catalysed by adenosine deaminase CECR1: 107996199.
5. Inosine <=> Hypoxanthine. Inosine + Orthophosphate <=> Hypoxanthine + alpha-D-Ribose 1-phosphate (R01863, EC 2.4.2.1). Catalysed by purine-nucleoside phosphorylase: 107992440.
6. Hypoxanthine <=> Xanthine. Hypoxanthine + NAD+ + H2O <=> Xanthine + NADH + H+ (R01768, EC 1.17.1.4). Catalysed by xanthine dehydrogenase/oxidase: 107992582, ry (108003909). Alternatively: Hypoxanthine + Oxygen + H2O <=> Xanthine + Hydrogen peroxide (R01769, EC 1.17.3.2). Catalysed by xanthine dehydrogenase/oxidase: 107992582, ry.
7. Xanthine <=> Urate. Xanthine + NAD+ + H2O <=> Urate + NADH + H+ (R02103, EC 1.17.1.4). Catalysed by xanthine dehydrogenase/oxidase: 107992582, ry. Alternatively: Xanthine + H2O + Oxygen <=> Urate + Hydrogen peroxide (R02107, EC 1.17.3.2). Catalysed by xanthine dehydrogenase/oxidase: 107992582, ry.

## Deoxyribonucleotide biosynthesis, ADP/GDP/CDP/UDP => dATP/dGTP/dCTP/dUTP (module M00053, complete in this genome)
1. ADP <=> dADP. dADP + Thioredoxin disulfide + H2O <=> Thioredoxin + ADP (R02017, EC 1.17.4.1). Catalysed by ribonucleoside-diphosphate reductase subunit M1: RnrL (108001477); ribonucleoside-diphosphate reductase subunit M2: RnrS (107993346).
2. dADP <=> dATP. ATP + dADP <=> ADP + dATP (R01137, EC 2.7.4.6). Catalysed by nucleoside-diphosphate kinase: 107995391, nmdyn-D7 (107995696), awd (107997165).
3. New starting compound: GDP <=> dGDP. dGDP + Thioredoxin disulfide + H2O <=> GDP + Thioredoxin (R02019, EC 1.17.4.1). Catalysed by ribonucleoside-diphosphate reductase subunit M1: RnrL; ribonucleoside-diphosphate reductase subunit M2: RnrS.
4. dGDP <=> dGTP. ATP + dGDP <=> ADP + dGTP (R01857, EC 2.7.4.6). Catalysed by nucleoside-diphosphate kinase: 107995391, nmdyn-D7, awd.
5. New starting compound: CDP <=> dCDP. dCDP + Thioredoxin disulfide + H2O <=> Thioredoxin + CDP (R02024, EC 1.17.4.1). Catalysed by ribonucleoside-diphosphate reductase subunit M1: RnrL; ribonucleoside-diphosphate reductase subunit M2: RnrS.
6. dCDP <=> dCTP. ATP + dCDP <=> ADP + dCTP (R02326, EC 2.7.4.6). Catalysed by nucleoside-diphosphate kinase: 107995391, nmdyn-D7, awd.
7. New starting compound: UDP <=> dUDP. dUDP + Thioredoxin disulfide + H2O <=> Thioredoxin + UDP (R02018, EC 1.17.4.1). Catalysed by ribonucleoside-diphosphate reductase subunit M1: RnrL; ribonucleoside-diphosphate reductase subunit M2: RnrS.
8. dUDP <=> dUTP. ATP + dUDP <=> ADP + dUTP (R02331, EC 2.7.4.6). Catalysed by nucleoside-diphosphate kinase: 107995391, nmdyn-D7, awd.

## Glucuronate pathway (uronate pathway) (module M00014, complete in this genome)
1. UDP-glucose <=> UDP-glucuronate. UDP-glucose + H2O + 2 NAD+ <=> UDP-glucuronate + 2 NADH + 2 H+ (R00286, EC 1.1.1.22). Catalysed by UDPglucose 6-dehydrogenase: sgl (107999728).
2. UDP-glucuronate <=> beta-D-Glucuronoside. UDP-glucuronate + ROH <=> UDP + beta-D-Glucuronoside (R01383, EC 2.4.1.17). Catalysed by glucuronosyltransferase: 107995442, 107996144, 107997717, 107997718, 107997719, 107998322, 108000060, 108001852, 108001967, 108002185.
3. beta-D-Glucuronoside <=> D-Glucuronate. H2O + beta-D-Glucuronoside <=> D-Glucuronate + Alcohol (R01478, EC 3.2.1.31). Catalysed by beta-glucuronidase: 108000031.
4. D-Glucuronate <=> L-Gulonate. L-Gulonate + NADP+ <=> D-Glucuronate + NADPH + H+ (R01481, EC 1.1.1.2). Catalysed by alcohol dehydrogenase (NADP+): 107999806, 108001737.
5. L-Gulonate <=> 3-Dehydro-L-gulonate. L-Gulonate + NAD+ <=> 3-Dehydro-L-gulonate + NADH + H+ (R02640, EC 1.1.1.45). Catalysed by L-gulonate 3-dehydrogenase: Had1 (107995494).
6. 3-Dehydro-L-gulonate <=> L-Xylulose. Reaction R01905. No gene is listed for this step.
7. L-Xylulose <=> Xylitol. Xylitol + NADP+ <=> L-Xylulose + NADPH + H+ (R01904, EC 1.1.1.10). Catalysed by L-xylulose reductase: 107997208.
8. Xylitol <=> D-Xylulose. Xylitol + NAD+ <=> D-Xylulose + NADH + H+ (R01896, EC 1.1.1.14). Catalysed by L-iditol 2-dehydrogenase: 107999724.
9. D-Xylulose <=> D-Xylulose 5-phosphate. ATP + D-Xylulose <=> ADP + D-Xylulose 5-phosphate (R01639, EC 2.7.1.17). Catalysed by xylulokinase: 107995664.

## beta-Oxidation, peroxisome, VLCFA (module M00861, complete in this genome)
1. (6Z,9Z,12Z,15Z,18Z,21Z)-Tetracosahexaenoyl-CoA => (2E,6Z,9Z,12Z,15Z,18Z,21Z)-Tetracosaheptaenoyl-CoA. (6Z,9Z,12Z,15Z,18Z,21Z)-Tetracosahexaenoyl-CoA + Oxygen <=> (2E,6Z,9Z,12Z,15Z,18Z,21Z)-Tetracosaheptaenoyl-CoA + Hydrogen peroxide (R07934, EC 1.3.3.6). Catalysed by acyl-CoA oxidase: 107993340, 107994105.
2. (2E,6Z,9Z,12Z,15Z,18Z,21Z)-Tetracosaheptaenoyl-CoA => (3R,6Z,9Z,12Z,15Z,18Z,21Z)-3-Hydroxytetracosahexaenoyl-CoA. (3R,6Z,9Z,12Z,15Z,18Z,21Z)-3-Hydroxytetracosahexaenoyl-CoA <=> (2E,6Z,9Z,12Z,15Z,18Z,21Z)-Tetracosaheptaenoyl-CoA + H2O (R07935, EC 4.2.1.119). Catalysed by (3R)-3-hydroxyacyl-CoA dehydrogenase / 3a,7a,12a-trihydroxy-5b-cholest-24-enoyl-CoA hydratase / enoyl-CoA hydratase 2: Mfe2 (107999187).
3. (3R,6Z,9Z,12Z,15Z,18Z,21Z)-3-Hydroxytetracosahexaenoyl-CoA => (6Z,9Z,12Z,15Z,18Z,21Z)-3-Oxotetracosahexaenoyl-CoA. (3R,6Z,9Z,12Z,15Z,18Z,21Z)-3-Hydroxytetracosahexaenoyl-CoA + NAD+ <=> (6Z,9Z,12Z,15Z,18Z,21Z)-3-Oxotetracosahexaenoyl-CoA + NADH + H+ (R07936, EC 1.1.1.-). Catalysed by (3R)-3-hydroxyacyl-CoA dehydrogenase / 3a,7a,12a-trihydroxy-5b-cholest-24-enoyl-CoA hydratase / enoyl-CoA hydratase 2: Mfe2.
4. (6Z,9Z,12Z,15Z,18Z,21Z)-3-Oxotetracosahexaenoyl-CoA => (4Z,7Z,10Z,13Z,16Z,19Z)-Docosahexaenoyl-CoA. (4Z,7Z,10Z,13Z,16Z,19Z)-Docosahexaenoyl-CoA + Acetyl-CoA <=> CoA + (6Z,9Z,12Z,15Z,18Z,21Z)-3-Oxotetracosahexaenoyl-CoA (R07937, EC 2.3.1.176). Catalysed by sterol carrier protein 2: ScpX (107999394).
5. New starting compound: (6Z,9Z,12Z,15Z,18Z)-Tetracosapentaenoyl-CoA => (2E,6Z,9Z,12Z,15Z,18Z)-Tetracosahexaenoyl-CoA. (6Z,9Z,12Z,15Z,18Z)-Tetracosapentaenoyl-CoA + Oxygen <=> (2E,6Z,9Z,12Z,15Z,18Z)-Tetracosahexaenoyl-CoA + Hydrogen peroxide (R07950, EC 1.3.3.6). Catalysed by acyl-CoA oxidase: 107993340, 107994105.
6. (2E,6Z,9Z,12Z,15Z,18Z)-Tetracosahexaenoyl-CoA => (3R,6Z,9Z,12Z,15Z,18Z)-3-Hydroxytetracosapentaenoyl-CoA. (3R,6Z,9Z,12Z,15Z,18Z)-3-Hydroxytetracosapentaenoyl-CoA <=> (2E,6Z,9Z,12Z,15Z,18Z)-Tetracosahexaenoyl-CoA + H2O (R07951, EC 4.2.1.119). Catalysed by (3R)-3-hydroxyacyl-CoA dehydrogenase / 3a,7a,12a-trihydroxy-5b-cholest-24-enoyl-CoA hydratase / enoyl-CoA hydratase 2: Mfe2.
7. (3R,6Z,9Z,12Z,15Z,18Z)-3-Hydroxytetracosapentaenoyl-CoA => (6Z,9Z,12Z,15Z,18Z)-3-Oxotetracosapentaenoyl-CoA. (3R,6Z,9Z,12Z,15Z,18Z)-3-Hydroxytetracosapentaenoyl-CoA + NAD+ <=> (6Z,9Z,12Z,15Z,18Z)-3-Oxotetracosapentaenoyl-CoA + NADH + H+ (R07952, EC 1.1.1.-). Catalysed by (3R)-3-hydroxyacyl-CoA dehydrogenase / 3a,7a,12a-trihydroxy-5b-cholest-24-enoyl-CoA hydratase / enoyl-CoA hydratase 2: Mfe2.
8. (6Z,9Z,12Z,15Z,18Z)-3-Oxotetracosapentaenoyl-CoA => (4Z,7Z,10Z,13Z,16Z)-Docosapentaenoyl-CoA. (4Z,7Z,10Z,13Z,16Z)-Docosapentaenoyl-CoA + Acetyl-CoA <=> CoA + (6Z,9Z,12Z,15Z,18Z)-3-Oxotetracosapentaenoyl-CoA (R07953, EC 2.3.1.176). Catalysed by sterol carrier protein 2: ScpX.

## Heme biosynthesis, animals and fungi, glycine => heme (module M00868, complete in this genome)
1. Glycine <=> 5-Aminolevulinate. Succinyl-CoA + Glycine <=> 5-Aminolevulinate + CoA + CO2 (R00830, EC 2.3.1.37). Catalysed by 5-aminolevulinate synthase: Alas (108003491).
2. 5-Aminolevulinate <=> Porphobilinogen. 2 5-Aminolevulinate <=> Porphobilinogen + 2 H2O (R00036, EC 4.2.1.24). Catalysed by porphobilinogen synthase: Pbgs (107997050).
3. Porphobilinogen <=> Hydroxymethylbilane. 4 Porphobilinogen + H2O <=> Hydroxymethylbilane + 4 Ammonia (R00084, EC 2.5.1.61). Catalysed by hydroxymethylbilane synthase: l(3)02640 (107996687).
4. Hydroxymethylbilane <=> Uroporphyrinogen III. Hydroxymethylbilane <=> Uroporphyrinogen III + H2O (R03165, EC 4.2.1.75). Catalysed by uroporphyrinogen-III synthase: Uros1 (107994429), 107994465.
5. Uroporphyrinogen III <=> Coproporphyrinogen III. Uroporphyrinogen III <=> Coproporphyrinogen III + 4 CO2 (R03197, EC 4.1.1.37). Catalysed by uroporphyrinogen decarboxylase: Urod (108001415).
6. Coproporphyrinogen III <=> Protoporphyrinogen IX. Coproporphyrinogen III + Oxygen <=> Protoporphyrinogen IX + 2 CO2 + 2 H2O (R03220, EC 1.3.3.3). Catalysed by coproporphyrinogen III oxidase: Coprox (107992688).
7. Protoporphyrinogen IX <=> Protoporphyrin. Protoporphyrinogen IX + 3 Oxygen <=> Protoporphyrin + 3 Hydrogen peroxide (R03222, EC 1.3.3.4). Catalysed by protoporphyrinogen/coproporphyrinogen III oxidase: Ppox (108002351).
8. Protoporphyrin <=> Heme. Protoporphyrin + Fe2+ <=> Heme + 2 H+ (R00310, EC 4.98.1.1). Catalysed by protoporphyrin/coproporphyrin ferrochelatase: FeCH (108004304).

## Malonate semialdehyde pathway, propanoyl-CoA => acetyl-CoA (module M00013, complete in this genome)
1. Propanoyl-CoA <=> Propenoyl-CoA. Electron-transferring flavoprotein + Propanoyl-CoA <=> Reduced electron-transferring flavoprotein + Propenoyl-CoA (R04432, EC 1.3.8.1). Catalysed by butyryl-CoA dehydrogenase: Arc42. Alternatively: Propanoyl-CoA + Oxygen <=> Propenoyl-CoA + Hydrogen peroxide (R12356, EC 1.3.3.6). Catalysed by acyl-CoA oxidase: 107993340, 107994105.
2. Propenoyl-CoA <=> 3-Hydroxypropionyl-CoA. 3-Hydroxypropionyl-CoA <=> Propenoyl-CoA + H2O (R03045, EC 4.2.1.17). Catalysed by enoyl-CoA hydratase: Echs1; enoyl-CoA hydratase / long-chain 3-hydroxyacyl-CoA dehydrogenase: Mtpalpha.
3. 3-Hydroxypropionyl-CoA <=> 3-Hydroxypropanoate. 3-Hydroxypropanoate + CoA <=> 3-Hydroxypropionyl-CoA + H2O (R03158, EC 3.1.2.4). Catalysed by 3-hydroxyisobutyryl-CoA hydrolase: Hibch (107997409).
4. 3-Hydroxypropanoate <=> 3-Oxopropanoate. 3-Hydroxypropanoate + NAD+ <=> 3-Oxopropanoate + NADH + H+ (R01608, EC 1.1.1.59). Catalysed by 3-hydroxyisobutyrate/3-hydroxypropionate dehydrogenase: 108002152.
5. 3-Oxopropanoate <=> Acetyl-CoA. 3-Oxopropanoate + CoA + NAD+ <=> Acetyl-CoA + CO2 + NADH + H+ (R00705, EC 1.2.1.18, 1.2.1.27). Catalysed by malonate-semialdehyde dehydrogenase (acetylating) / methylmalonate-semialdehyde dehydrogenase: 108004057. Alternatively: 3-Oxopropanoate + CoA + NADP+ <=> Acetyl-CoA + CO2 + NADPH + H+ (R00706, EC 1.2.1.18). Catalysed by malonate-semialdehyde dehydrogenase (acetylating) / methylmalonate-semialdehyde dehydrogenase: 108004057.

## C5 isoprenoid biosynthesis, mevalonate pathway (module M00095, complete in this genome)
1. Acetyl-CoA <=> Acetoacetyl-CoA. Reaction R00238 (Acat2, Acat1, yip2, Mtpbeta), as in step 28 of module M00087.
2. Acetoacetyl-CoA + Acetyl-CoA <=> (S)-3-Hydroxy-3-methylglutaryl-CoA. (S)-3-Hydroxy-3-methylglutaryl-CoA + CoA <=> Acetyl-CoA + H2O + Acetoacetyl-CoA (R01978, EC 2.3.3.10). Catalysed by hydroxymethylglutaryl-CoA synthase: Hmgs (107994488).
3. (S)-3-Hydroxy-3-methylglutaryl-CoA <=> (R)-Mevalonate. (R)-Mevalonate + CoA + 2 NADP+ <=> (S)-3-Hydroxy-3-methylglutaryl-CoA + 2 NADPH + 2 H+ (R02082, EC 1.1.1.34). Catalysed by hydroxymethylglutaryl-CoA reductase (NADPH): Hmgcr (108002157).
4. (R)-Mevalonate <=> (R)-5-Phosphomevalonate. ATP + (R)-Mevalonate <=> ADP + (R)-5-Phosphomevalonate (R02245, EC 2.7.1.36). Catalysed by mevalonate kinase: gny (107992778).
5. (R)-5-Phosphomevalonate <=> (R)-5-Diphosphomevalonate. ATP + (R)-5-Phosphomevalonate <=> ADP + (R)-5-Diphosphomevalonate (R03245, EC 2.7.4.2). Catalysed by phosphomevalonate kinase: RpL29 (108000952).
6. (R)-5-Diphosphomevalonate <=> Isopentenyl diphosphate. ATP + (R)-5-Diphosphomevalonate <=> ADP + Orthophosphate + Isopentenyl diphosphate + CO2 (R01121, EC 4.1.1.33). Catalysed by diphosphomevalonate decarboxylase: Mvd (108001769).
7. Isopentenyl diphosphate <=> Dimethylallyl diphosphate (R01123, EC 5.3.3.2). Catalysed by isopentenyl-diphosphate Delta-isomerase: Idi (107997902).

## Juvenile hormone biosynthesis, insects, farnesyl-PP => juvenile hormone III (module M01047, complete in this genome)
1. trans,trans-Farnesyl diphosphate <=> (2E,6E)-Farnesol. trans,trans-Farnesyl diphosphate + 2 H2O <=> (2E,6E)-Farnesol + 2 Orthophosphate (R08144, EC 3.1.3.-). Catalysed by farnesyl diphosphate phosphatase: 107993659.
2. (2E,6E)-Farnesol <=> 2-trans,6-trans-Farnesal. (2E,6E)-Farnesol + NADP+ <=> 2-trans,6-trans-Farnesal + NADPH + H+ (R03264, EC 1.1.1.216). Catalysed by NADP+-dependent farnesol dehydrogenase: 107993352, 107994931, 107995017.
3. 2-trans,6-trans-Farnesal <=> Farnesoic acid. 2-trans,6-trans-Farnesal + NAD+ + H2O <=> Farnesoic acid + NADH + H+ (R08146, EC 1.2.1.3). Catalysed by aldehyde dehydrogenase (NAD+): Aldh (107998471), 108000434.
4. Farnesoic acid <=> Methyl farnesoate. Farnesoic acid + S-Adenosyl-L-methionine <=> Methyl farnesoate + S-Adenosyl-L-homocysteine (R08147, EC 2.1.1.325). Catalysed by juvenile hormone-III synthase: jhamt (108002008).
5. Methyl farnesoate <=> Juvenile hormone III. Methyl farnesoate + [Reduced NADPH---hemoprotein reductase] + Oxygen <=> Juvenile hormone III + [Oxidized NADPH---hemoprotein reductase] + H2O (R08148, EC 1.14.14.127). Catalysed by methyl farnesoate epoxidase / farnesoate epoxidase: 107999236, 107999579.
6. From the product of step 3: Farnesoic acid <=> Juvenile hormone III acid. Farnesoic acid + [Reduced NADPH---hemoprotein reductase] + Oxygen <=> Juvenile hormone III acid + [Oxidized NADPH---hemoprotein reductase] + H2O (R10925, EC 1.14.14.128). Catalysed by methyl farnesoate epoxidase / farnesoate epoxidase: 107999236, 107999579.
7. Juvenile hormone III acid <=> Juvenile hormone III. Juvenile hormone III acid + S-Adenosyl-L-methionine <=> Juvenile hormone III + S-Adenosyl-L-homocysteine (R08151, EC 2.1.1.325). Catalysed by juvenile hormone-III synthase: jhamt.

## Pyrimidine degradation, uracil => beta-alanine, thymine => 3-aminoisobutanoate (module M00046, complete in this genome)
1. Uracil <=> 5,6-Dihydrouracil. 5,6-Dihydrouracil + NADP+ <=> Uracil + NADPH + H+ (R00978, EC 1.3.1.2). Catalysed by dihydropyrimidine dehydrogenase (NADP+): su(r) (107999506).
2. 5,6-Dihydrouracil <=> 3-Ureidopropionate. 5,6-Dihydrouracil + H2O <=> 3-Ureidopropionate (R02269, EC 3.5.2.2). Catalysed by dihydropyrimidinase: CRMP (107996779).
3. 3-Ureidopropionate <=> beta-Alanine. 3-Ureidopropionate + H2O <=> beta-Alanine + CO2 + Ammonia (R00905, EC 3.5.1.6). Catalysed by beta-ureidopropionase: pyd3 (108003748).
4. New starting compound: Thymine <=> (R)-5,6-Dihydrothymine. (R)-5,6-Dihydrothymine + NADP+ <=> Thymine + NADPH + H+ (R01415, EC 1.3.1.2). Catalysed by dihydropyrimidine dehydrogenase (NADP+): su(r).
5. (R)-5,6-Dihydrothymine <=> (R)-3-Ureidoisobutyrate. (R)-5,6-Dihydrothymine + H2O <=> (R)-3-Ureidoisobutyrate (R03055, EC 3.5.2.2). Catalysed by dihydropyrimidinase: CRMP.
6. (R)-3-Ureidoisobutyrate <=> (R)-3-Amino-2-methylpropanoate. (R)-3-Ureidoisobutyrate + H2O <=> (R)-3-Amino-2-methylpropanoate + CO2 + Ammonia (R04666, EC 3.5.1.6). Catalysed by beta-ureidopropionase: pyd3.

## Tetrahydrobiopterin biosynthesis, GTP => BH4 (module M00842, complete in this genome)
1. GTP <=> Formamidopyrimidine nucleoside triphosphate. GTP + H2O <=> Formamidopyrimidine nucleoside triphosphate (R00428, EC 3.5.4.16). Catalysed by GTP cyclohydrolase IA: 107996865.
2. Formamidopyrimidine nucleoside triphosphate <=> 2,5-Diaminopyrimidine nucleoside triphosphate. Formamidopyrimidine nucleoside triphosphate + H2O <=> 2,5-Diaminopyrimidine nucleoside triphosphate + Formate (R05046, EC 3.5.4.16). Catalysed by GTP cyclohydrolase IA: 107996865.
3. 2,5-Diaminopyrimidine nucleoside triphosphate <=> 2,5-Diamino-6-(5'-triphosphoryl-3',4'-trihydroxy-2'-oxopentyl)-amino-4-oxopyrimidine (R05048, EC 3.5.4.16). Catalysed by GTP cyclohydrolase IA: 107996865.
4. 2,5-Diamino-6-(5'-triphosphoryl-3',4'-trihydroxy-2'-oxopentyl)-amino-4-oxopyrimidine <=> 7,8-Dihydroneopterin 3'-triphosphate. 7,8-Dihydroneopterin 3'-triphosphate + H2O <=> 2,5-Diamino-6-(5'-triphosphoryl-3',4'-trihydroxy-2'-oxopentyl)-amino-4-oxopyrimidine (R04639, EC 3.5.4.16). Catalysed by GTP cyclohydrolase IA: 107996865.
5. 7,8-Dihydroneopterin 3'-triphosphate <=> 6-Pyruvoyltetrahydropterin. 7,8-Dihydroneopterin 3'-triphosphate <=> 6-Pyruvoyltetrahydropterin + Triphosphate (R04286, EC 4.2.3.12). Catalysed by 6-pyruvoyltetrahydropterin/6-carboxytetrahydropterin synthase: purple (108002032).
6. 6-Pyruvoyltetrahydropterin <=> Tetrahydrobiopterin. Tetrahydrobiopterin + 2 NADP+ <=> 6-Pyruvoyltetrahydropterin + 2 NADPH + 2 H+ (R08208, EC 1.1.1.153). Catalysed by sepiapterin reductase: Sptr (107998984).

## Guanine ribonucleotide biosynthesis, IMP => GDP,GTP (module M00050, complete in this genome)
1. IMP <=> Xanthosine 5'-phosphate. IMP + NAD+ + H2O <=> Xanthosine 5'-phosphate + NADH + H+ (R01130, EC 1.1.1.205). Catalysed by IMP dehydrogenase: ras (107996603).
2. Xanthosine 5'-phosphate <=> GMP. ATP + Xanthosine 5'-phosphate + Ammonia <=> AMP + Diphosphate + GMP (R01230, EC 6.3.5.2). Catalysed by GMP synthase (glutamine-hydrolysing): bur (108002644). Alternatively: ATP + Xanthosine 5'-phosphate + L-Glutamine + H2O <=> AMP + Diphosphate + GMP + L-Glutamate (R01231, EC 6.3.5.2). Catalysed by GMP synthase (glutamine-hydrolysing): bur.
3. GMP <=> GDP. ATP + GMP <=> ADP + GDP (R00332, EC 2.7.4.8). Catalysed by guanylate kinase: 108002535.
4. GDP <=> GTP. ATP + GDP <=> ADP + GTP (R00330, EC 2.7.4.6). Catalysed by nucleoside-diphosphate kinase: 107995391, nmdyn-D7, awd.

## Pyrimidine ribonucleotide biosynthesis, UMP => UDP/UTP,CDP/CTP (module M00052, complete in this genome)
1. UMP <=> UDP. ATP + UMP <=> ADP + UDP (R00158, EC 2.7.4.14). Catalysed by UMP-CMP kinase: Dak1 (108001048).
2. UDP <=> UTP. ATP + UDP <=> ADP + UTP (R00156, EC 2.7.4.6). Catalysed by nucleoside-diphosphate kinase: 107995391, nmdyn-D7, awd.
3. UTP <=> CTP. ATP + UTP + Ammonia <=> ADP + Orthophosphate + CTP (R00571, EC 6.3.4.2). Catalysed by CTP synthase: Ctps (107997124). Alternatively: ATP + UTP + L-Glutamine + H2O <=> ADP + Orthophosphate + CTP + L-Glutamate (R00573, EC 6.3.4.2). Catalysed by CTP synthase: Ctps.
4. CTP <=> CDP. ATP + CDP <=> ADP + CTP (R00570, EC 2.7.4.6). Catalysed by nucleoside-diphosphate kinase: 107995391, nmdyn-D7, awd.

## C1-unit interconversion, eukaryotes (module M00141, complete in this genome)
1. Tetrahydrofolate <=> 5,10-Methylenetetrahydrofolate. 5,10-Methylenetetrahydrofolate + Glycine + H2O <=> Tetrahydrofolate + L-Serine (R00945, EC 2.1.2.1). Catalysed by glycine hydroxymethyltransferase: Shmt (108000111).
2. 5,10-Methylenetetrahydrofolate <=> 5,10-Methenyltetrahydrofolate. 5,10-Methylenetetrahydrofolate + NADP+ <=> 5,10-Methenyltetrahydrofolate + NADPH (R01220, EC 1.5.1.5). Catalysed by methylenetetrahydrofolate dehydrogenase (NADP+) / methenyltetrahydrofolate cyclohydrolase / formyltetrahydrofolate synthetase: pug (108001354). Alternatively: 5,10-Methylenetetrahydrofolate + NAD+ <=> 5,10-Methenyltetrahydrofolate + NADH (R01218, EC 1.5.1.15). Catalysed by methylenetetrahydrofolate dehydrogenase(NAD+) / 5,10-methenyltetrahydrofolate cyclohydrolase: 107997693.
3. 5,10-Methenyltetrahydrofolate <=> 10-Formyltetrahydrofolate. 5,10-Methenyltetrahydrofolate + H2O <=> 10-Formyltetrahydrofolate + H+ (R01655, EC 3.5.4.9). Catalysed by methylenetetrahydrofolate dehydrogenase (NADP+) / methenyltetrahydrofolate cyclohydrolase / formyltetrahydrofolate synthetase: pug; methylenetetrahydrofolate dehydrogenase(NAD+) / 5,10-methenyltetrahydrofolate cyclohydrolase: 107997693.
4. 10-Formyltetrahydrofolate <=> Tetrahydrofolate. Tetrahydrofolate + Formate + ATP <=> ADP + Orthophosphate + 10-Formyltetrahydrofolate (R00943, EC 6.3.4.3). Catalysed by methylenetetrahydrofolate dehydrogenase (NADP+) / methenyltetrahydrofolate cyclohydrolase / formyltetrahydrofolate synthetase: pug.

## Coenzyme A biosynthesis, pantothenate => CoA (module M00120, complete in this genome)
1. Pantothenate <=> D-4'-Phosphopantothenate. ATP + Pantothenate <=> ADP + D-4'-Phosphopantothenate (R03018, EC 2.7.1.33). Catalysed by type II pantothenate kinase: fbl (107996342).
2. D-4'-Phosphopantothenate <=> (R)-4'-Phosphopantothenoyl-L-cysteine. ATP + D-4'-Phosphopantothenate + L-Cysteine <=> AMP + Diphosphate + (R)-4'-Phosphopantothenoyl-L-cysteine (R04230, EC 6.3.2.51). Catalysed by phosphopantothenate---cysteine ligase (ATP): Ppcs (108001779).
3. (R)-4'-Phosphopantothenoyl-L-cysteine <=> Pantetheine 4'-phosphate. (R)-4'-Phosphopantothenoyl-L-cysteine <=> Pantetheine 4'-phosphate + CO2 (R03269, EC 4.1.1.36). Catalysed by phosphopantothenoylcysteine decarboxylase: Ppcdc (107994799).
4. Pantetheine 4'-phosphate <=> Dephospho-CoA. ATP + Pantetheine 4'-phosphate <=> Diphosphate + Dephospho-CoA (R03035, EC 2.7.7.3). Catalysed by phosphopantetheine adenylyltransferase / dephospho-CoA kinase: Ppat-Dpck (108003157).
5. Dephospho-CoA <=> CoA. ATP + Dephospho-CoA <=> ADP + CoA (R00130, EC 2.7.1.24). Catalysed by phosphopantetheine adenylyltransferase / dephospho-CoA kinase: Ppat-Dpck.

## Sphingosine biosynthesis (module M00099, complete in this genome)
1. Palmitoyl-CoA <=> 3-Dehydrosphinganine. Palmitoyl-CoA + L-Serine <=> 3-Dehydrosphinganine + CoA + CO2 (R01281, EC 2.3.1.50). Catalysed by serine palmitoyltransferase: Spt-I (107993017), lace (107993302).
2. 3-Dehydrosphinganine <=> Sphinganine. Sphinganine + NADP+ <=> 3-Dehydrosphinganine + NADPH + H+ (R02978, EC 1.1.1.102). Catalysed by 3-dehydrosphinganine reductase: Kdsr (107995557).
3. Sphinganine <=> Dihydroceramide. Acyl-CoA + Sphinganine <=> CoA + Dihydroceramide (R06517, EC 2.3.1.291). Catalysed by sphingoid base N-palmitoyltransferase: schlank (107992919).
4. Dihydroceramide <=> N-Acylsphingosine. Dihydroceramide + 2 Ferrocytochrome b5 + Oxygen + 2 H+ <=> N-Acylsphingosine + 2 Ferricytochrome b5 + 2 H2O (R06519, EC 1.14.19.17). Catalysed by sphingolipid 4-desaturase/C4-monooxygenase: ifc (108000422).
5. N-Acylsphingosine <=> Sphingosine. N-Acylsphingosine + H2O <=> Fatty acid + Sphingosine (R01494, EC 3.5.1.23). Catalysed by alkaline ceramidase: bwa (108002027); neutral ceramidase: CDase (107995285).

## N-glycan precursor trimming (module M00073, complete in this genome)
1. (Glc)3 (GlcNAc)2 (Man)9 (Asn)1 <=> (Glc)2 (GlcNAc)2 (Man)9 (Asn)1. H2O + G00009 <=> beta-D-Glucose + G00171 (R05979, EC 3.2.1.106). Catalysed by mannosyl-oligosaccharide glucosidase: 107997995.
2. (Glc)2 (GlcNAc)2 (Man)9 (Asn)1 <=> (Glc)1 (GlcNAc)2 (Man)9 (Asn)1. H2O + G00171 <=> D-Glucose + G00010 (R05980, EC 3.2.1.207). Catalysed by mannosyl-oligosaccharide alpha-1,3-glucosidase: GCS2alpha (108003594).
3. (Glc)1 (GlcNAc)2 (Man)9 (Asn)1 <=> (GlcNAc)2 (Man)9 (Asn)1. H2O + G00010 <=> D-Glucose + G00011 (R05981, EC 3.2.1.207). Catalysed by mannosyl-oligosaccharide alpha-1,3-glucosidase: GCS2alpha.
4. (GlcNAc)2 (Man)9 (Asn)1 <=> (GlcNAc)2 (Man)8 (Asn)1. H2O + G00011 <=> D-Mannose + G10694 (R06722, EC 3.2.1.209). Catalysed by endoplasmic reticulum Man9GlcNAc2 1,2-alpha-mannosidase: alpha-Man-Ib (108003139).
5. (GlcNAc)2 (Man)8 (Asn)1 <=> (GlcNAc)2 (Man)5 (Asn)1. G10694 + 3 H2O <=> G00012 + 3 D-Mannose (R12479, EC 3.2.1.113). Catalysed by mannosyl-oligosaccharide alpha-1,2-mannosidase: 107994632.

## Molybdenum cofactor biosynthesis, GTP => molybdenum cofactor (module M00880, complete in this genome)
1. GTP <=> (8S)-3',8-Cyclo-7,8-dihydroguanosine 5'-triphosphate. GTP + S-Adenosyl-L-methionine + Reduced acceptor <=> (8S)-3',8-Cyclo-7,8-dihydroguanosine 5'-triphosphate + 5'-Deoxyadenosine + L-Methionine + Acceptor (R09394, EC 4.1.99.22). Catalysed by GTP 3',8-cyclase / cyclic pyranopterin monophosphate synthase: Mocs1 (108002904).
2. (8S)-3',8-Cyclo-7,8-dihydroguanosine 5'-triphosphate <=> Precursor Z. (8S)-3',8-Cyclo-7,8-dihydroguanosine 5'-triphosphate + H2O <=> Precursor Z + Diphosphate (R11372, EC 4.6.1.17). Catalysed by GTP 3',8-cyclase / cyclic pyranopterin monophosphate synthase: Mocs1.
3. Precursor Z <=> Molybdopterin. Precursor Z + 2 Thiocarboxy-[sulfur-carrier protein] <=> Molybdopterin + 2 Sulfur-carrier protein (R09395, EC 2.8.1.12). Catalysed by molybdopterin synthase catalytic subunit: Mocs2B (107994356).
